isoleucinedegradationI in an organism or community that the file does not name
Subsystem of PlantCoreMetabolism v1.3.0 (cropsinsilico/ODE_FBA_Photosynthesis2021), a genome-scale metabolic model of an organism or community that the file does not name. It holds 5 reactions and 6 genes.

1. BRANCHED-CHAINAMINOTRANSFERILEU-RXN:Branched-chain amino acid aminotransferase, EC 2.6.1.42
   2-KETOGLUTARATE + L-Isoleucine <-> L-Glutamate + 2-KETO-3-METHYL-VALERATE  (plastid)

2. BRANCHED-CHAINAMINOTRANSFERILEU-RXN:Branched-chain amino acid aminotransferase, EC 2.6.1.42
   2-KETOGLUTARATE + L-Isoleucine <-> 2-KETO-3-METHYL-VALERATE + L-Glutamate  (mitochondrion)

3. 2KETO-3METHYLVALERATE-RXN:NIL
   NAD + CO-A + 2-KETO-3-METHYL-VALERATE -> CARBON-DIOXIDE + NADH + 2-METHYL-BUTYRYL-COA  (mitochondrion)
   Genes: Glyma.18G148300 or Glyma.17G028000 or Glyma.04G212100 or Glyma.07G246000 or Glyma.06G120300 or Glyma.04G243000

4. TIGLYLCOA-HYDROXY-RXN:Enoyl-CoA hydratase, EC 4.2.1.17
   CPD-1083 + H2O -> 2-METHYL-3-HYDROXY-BUTYRYL-COA  (mitochondrion)

5. METHYLACETOACETYLCOATHIOL-RXN:Acetyl-CoA C-acyltransferase, EC 2.3.1.9
   2-METHYL-ACETO-ACETYL-COA + CO-A -> ACETYL-COA + PROPIONYL-COA  (mitochondrion)

Genes: Glyma.18G148300, Glyma.17G028000, Glyma.04G212100, Glyma.07G246000, Glyma.06G120300, Glyma.04G243000